One subsystem of Lactobacillus agilis strain UMNLA1 (Tjmoutinho/Lactobacillus), a genome-scale metabolic model of Ligilactobacillus agilis: 11 reactions and 6 genes.
The model file names no subsystems; reactions are grouped by the subsystem or pathway that their identifiers have in BiGG, VMH, KEGG or MetaCyc, so a group may be only a fragment of its pathway.

1. ATP:pantothenate 4'-phosphotransferase, EC 2.7.1.33
   ATP + PAN <-> ADP + H+ + 4-phosphopantothenate  (cytosol)
   Genes: 1601_._19_._peg_._2148 or 1601_._19_._peg_._2148

2. (R)-4'-Phosphopantothenate:L-cysteine ligase, EC 6.3.2.5
   CTP + L-Cysteine + 4-phosphopantothenate -> PPi + CMP + 2 H+ + (R)-4'-Phosphopantothenoyl-L-cysteine  (cytosol)
   Genes: 1601_._19_._peg_._1033

3. ATP:pantothenate 4'-phosphotransferase, EC 2.7.1.33
   ATP + N-Pantothenoylcysteine <-> ADP + H+ + (R)-4'-Phosphopantothenoyl-L-cysteine  (cytosol)
   Genes: 1601_._19_._peg_._2148

4. N-[(R)-4'-Phosphopantothenoyl]-L-cysteine carboxy-lyase, EC 4.1.1.36
   H+ + (R)-4'-Phosphopantothenoyl-L-cysteine -> CO2 + Phosphopantetheine  (cytosol)
   Genes: 1601_._19_._peg_._1033 and 1601_._19_._peg_._1033

5. ATP:pantetheine-4'-phosphate adenylyltransferase, EC 2.7.7.3
   ATP + Phosphopantetheine <-> PPi + Dephospho-CoA  (cytosol)
   Genes: 1601_._19_._peg_._272

6. ATP:dephospho-CoA 3'-phosphotransferase, EC 2.7.1.24
   ATP + Dephospho-CoA -> ADP + CoA + H+  (cytosol)
   Genes: 1601_._19_._peg_._1324

7. ATP:pantothenate 4'-phosphotransferase, EC 2.7.1.33, 2.7.1.34
   ATP + Pantetheine <-> ADP + H+ + Phosphopantetheine  (cytosol)
   Genes: 1601_._19_._peg_._2148

8. (R)-4'-Phosphopantothenate:L-cysteine ligase, EC 6.3.2.5, 6.3.2.51
   ATP + L-Cysteine + 4-phosphopantothenate -> PPi + AMP + 2 H+ + (R)-4'-Phosphopantothenoyl-L-cysteine  (cytosol)
   Genes: 1601_._19_._peg_._1033

9. (R)-Pantoate:NADP+ 2-oxidoreductase, EC 1.1.1.169
   NADP + Pantoate <-> NADPH + H+ + 2-Dehydropantoate  (cytosol)
   Genes: 1601_._19_._peg_._873 or 1601_._19_._peg_._873

10. 5,10-Methylenetetrahydrofolate:3-methyl-2-oxobutanoate hydroxymethyltransferase, EC 2.1.2.11
   H2O + 3-Methyl-2-oxobutanoate + 5-10-Methylenetetrahydrofolate <-> Tetrahydrofolate + 2-Dehydropantoate  (cytosol)
   Genes: 1601_._19_._peg_._714

11. CoA:apo-[acyl-carrier-protein] pantetheinephosphotransferase, EC 2.7.8.-, 2.7.8.7
   CoA + apo-ACP -> Adenosine 3-5-bisphosphate + ACP  (cytosol)

Genes: 1601_._19_._peg_._1033, 1601_._19_._peg_._1324, 1601_._19_._peg_._272, 1601_._19_._peg_._2148, 1601_._19_._peg_._873, 1601_._19_._peg_._714

Subsystem: Pantothenate and CoA biosynthesis